525245.3 (emmamglass/ProbioticsAndWomensHealth): Purine metabolism
Organism: Gleimia coleocanis DSM 15436
71 reactions and 64 genes.
The model file names no subsystems; reactions are grouped by the subsystem or pathway that their identifiers have in BiGG, VMH, KEGG or MetaCyc, so a group may be only a fragment of its pathway.
The model names genes by KEGG entries, such as cfi:Celf_0558. These are probably homologs, not this organism's own genes.

1. Hypoxanthine Phosphoribosyltransferase, EC 2.4.2.8
   HYXN + PRPP → IMP + PPi + H+  (cytosol)
   Genes: cfi:Celf_0558

2. IMP dehydrogenase, EC 1.1.1.205
   H2O + NAD + IMP ⇌ NADH + H+ + XMP  (cytosol)
   Genes: salg:BS332_14885 or avu:BK816_02475 or amy:ADJ76_00670

3. Gmp Synthetase, EC 6.3.4.1, 6.3.5.2
   ATP + NH3 + XMP → PPi + AMP + 3 H+ + GMP  (cytosol)
   Genes: pbo:PACID_03380 or soo:FBF35_02440

4. 5'-AMP nucleotidase, EC 3.1.3.5
   H2O + GMP ⇌ Phosphate + Guanosine  (cytosol)
   Genes: arca:HC352_06035 or kpl:KPaMU14_01875 or bih:BIP78_1623

5. Guanylate Kinase, EC 2.7.4.8
   ATP + H+ + GMP ⇌ ADP + GDP  (cytosol)
   Genes: soo:FBF35_05265

6. GMP synthase, EC 6.3.5.2
   H2O + ATP + L-Glutamine + XMP → PPi + AMP + L-Glutamate + 3 H+ + GMP  (cytosol)
   Genes: pbo:PACID_03380 or soo:FBF35_02440

7. Xanthosine 5'-Phosphate Phosphohydrolase, EC 3.1.3.5
   H2O + XMP → Phosphate + Xanthosine  (cytosol)
   Genes: arca:HC352_06035 or kpl:KPaMU14_01875 or bih:BIP78_1623

8. 5'-AMP nucleotidase, EC 3.1.3.5, 3.1.3.99
   H2O + IMP ⇌ Phosphate + Inosine  (cytosol)
   Genes: arca:HC352_06035 or kpl:KPaMU14_01875 or bih:BIP78_1623

9. Adenosine Deaminase, EC 3.5.4.4
   H2O + H+ + Adenosine ⇌ NH3 + Inosine  (cytosol)
   Genes: soo:FBF35_02145

10. ADENYLOSUCCINATE-SYNTHASE-RXN, EC 6.3.4.4
   GTP + L-Aspartate + IMP → Adenylosuccinate + Phosphate + GDP + 2 H+  (cytosol)
   Genes: ard:AXF14_06165

11. 6-N-(1,2-dicarboxyethyl)AMP AMP-lyase, EC 4.3.2.2
   Adenylosuccinate ⇌ AMP + Fumarate  (cytosol)
   Genes: actz:CWT12_00455

12. 6-N-(1,2-Dicarboxyethyl)Amp Amp-Lyase, EC 4.3.2.2
   SAICAR ⇌ Fumarate + AICAR  (cytosol)
   Genes: actz:CWT12_00455

13. 10-Formyltetrahydrofolate:5'-phosphoribosyl-5-amino-4-, EC 2.1.2.3
   10-Formyltetrahydrofolate + AICAR ⇌ FAICAR + Tetrahydrofolate  (cytosol)
   Genes: ard:AXF14_00910

14. Phosphoribosylglycinamide Formyltransferase, EC 2.1.2.2
   10-Formyltetrahydrofolate + GAR ⇌ H+ + Tetrahydrofolate + N-Formyl-GAR  (cytosol)
   Genes: kqi:F1D05_26140

15. Phosphoribosylformylglycinamidine Synthase, EC 6.3.5.3
   L-Glutamine + N-Formyl-GAR + H2O + ATP → ADP + Phosphate + L-Glutamate + H+ + 5'-Phosphoribosylformylglycinamidine  (cytosol)
   Genes: opr:Ocepr_0685 or tnr:Thena_1233

16. Phosphoribosylformylglycinamidine Cyclo-Ligase, EC 6.3.3.1
   5'-Phosphoribosylformylglycinamidine + ATP ⇌ AIR + ADP + Phosphate + H+  (cytosol)
   Genes: ard:AXF14_06330

17. 5-Amino-1-(5-Phospho-D-Ribosyl)Imidazole:Carbon-Dioxide Ligase (Adp-Forming), EC 6.3.4.18
   ATP + H2CO3 + AIR → 5-phosphoribosyl-5-carboxyaminoimidazole + ADP + Phosphate + 2 H+  (cytosol)
   Genes: phw:G7075_10680

18. IMP 1,2-hydrolase (decyclizing), EC 2.1.2.3, 3.5.4.10
   FAICAR → H2O + IMP  (cytosol)
   Genes: ard:AXF14_00910

19. Diphosphate 5-Phospho-Alpha-D-Ribosyltransferase, EC 2.4.2.22, 2.4.2.7, 2.4.2.8
   Guanine + PRPP → GMP + PPi + H+  (cytosol)
   Genes: cfi:Celf_0558 or syf:Synpcc7942_2454 or abu:Abu_0867 or acq:AM609_07130

20. Xmp:Pyrophosphate Phosphoribosyltransferase, EC 2.4.2.22, 2.4.2.8
   XAN + PRPP → XMP + PPi + H+  (cytosol)
   Genes: cfi:Celf_0558 or abu:Abu_0867

21. 2'-Deoxyguanosine 5'-diphosphate:oxidized-thioredoxin, EC 1.17.4.1
   GDP + trdrd ⇌ dGDP + H2O + trdox  (cytosol)
   Genes: pzi:CWO85_01355 or soo:FBF35_00560 or soo:FBF35_00715

22. Dgmp Phosphotransferase, EC 2.7.4.12, 2.7.4.8
   ATP + H+ + dGMP ⇌ ADP + dGDP  (cytosol)
   Genes: soo:FBF35_05265

23. Dgdp Phosphotransferase, EC 2.7.4.6
   ATP + dGDP ⇌ ADP + dGTP  (cytosol)
   Genes: soo:FBF35_06165

24. 2'-Deoxyguanosine 5'-triphosphate diphosphohydrolase, EC 3.6.1.-, 3.6.1.19
   dGTP + H2O → PPi + 2 H+ + dGMP  (cytosol)
   Genes: cga:Celgi_2230 or cst:CLOST_0588

25. 2'-Deoxyguanosine 5'-monophosphate phosphohydrolase, EC 3.1.3.5
   dGMP + H2O → Phosphate + Deoxyguanosine  (cytosol)
   Genes: arca:HC352_06035 or kpl:KPaMU14_01875 or bih:BIP78_1623

26. dGTP triphosphohydrolase, EC 3.1.5.1
   H2O + dGTP ⇌ Triphosphate + Deoxyguanosine + H+  (cytosol)
   Genes: amy:ADJ76_04690

27. dATP:pyruvate O2-phosphotransferase, EC 2.7.1.40
   Phosphoenolpyruvate + H+ + dGDP ⇌ Pyruvate + dGTP  (cytosol)
   Genes: soo:FBF35_05625

28. GTP:pyruvate 2-O-phosphotransferase, EC 2.7.1.40
   GDP + Phosphoenolpyruvate + H+ ⇌ Pyruvate + GTP  (cytosol)
   Genes: soo:FBF35_05625

29. dATP:pyruvate 2-O-phosphotransferase, EC 2.7.1.40
   Phosphoenolpyruvate + H+ + dADP ⇌ Pyruvate + dATP  (cytosol)
   Genes: soo:FBF35_05625

30. Dadp Phosphotransferase, EC 2.7.4.6
   ATP + dADP ⇌ ADP + dATP  (cytosol)
   Genes: soo:FBF35_06165

31. 2'-Deoxyadenosine 5'-diphosphate:oxidized-thioredoxin, EC 1.17.4.1
   ADP + trdrd ⇌ dADP + H2O + trdox  (cytosol)
   Genes: pzi:CWO85_01355 or soo:FBF35_00560 or soo:FBF35_00715

32. Atp:Damp Phosphotransferase, EC 2.7.4.11, 2.7.4.3
   ATP + H+ + dAMP ⇌ ADP + dADP  (cytosol)
   Genes: amy:ADJ76_00440

33. Sulfate Adenylyltransferase, EC 2.7.7.4
   APS + PPi → Sulfate + ATP  (cytosol)
   Genes: trb:HB776_07385 or bbt:BBta_6984 or abs:AZOBR_140268 or cdq:BOQ54_18705 or pmob:HG718_01310

34. Adenylylsulfate Kinase, EC 2.7.1.25
   ATP + APS ⇌ 3-phosphoadenylylsulfate + ADP + H+  (cytosol)
   Genes: trb:HB776_07385 or bbt:BBta_6984 or abs:AZOBR_140268 or cdq:BOQ54_18705 or pmob:HG718_01310

35. Adenylate Cyclase, Nucleus, EC 4.6.1.1
   ATP → cAMP + PPi + H+  (cytosol)
   Genes: aba:Acid345_2395 or mmes:MMSR116_21660 or amy:ADJ76_01290 or same:SAMCFNEI73_pA0217 or rca:Rcas_3177 or lfs:HFV01_24045 or ttp:E6P07_09410 or ter:Tery_3412

36. Adenosine 3',5'-Phosphate 5'-Nucleotidohydrolase, Nucleus, EC 3.1.4.17, 3.1.4.53
   H2O + cAMP → AMP + H+  (cytosol)
   Genes: ccoh:SAMEA4530647_0482

37. Guanylate Cyclase, Nucleus, EC 4.6.1.1, 4.6.1.2
   GTP → cGMP + PPi + H+  (cytosol)
   Genes: aba:Acid345_2395 or mmes:MMSR116_21660 or amy:ADJ76_01290 or same:SAMCFNEI73_pA0217 or rca:Rcas_3177 or lfs:HFV01_24045 or ttp:E6P07_09410 or ter:Tery_3412

38. Deoxyguanosine:orthophosphate ribosyltransferase, EC 2.4.2.1, 2.4.2.4
   deoxyribose-1-phosphate + Guanine → Deoxyguanosine + Phosphate  (cytosol)
   Genes: kii:KocCE7_09165 or avu:BK816_04845

39. Deoxyinosine:orthophosphate ribosyltransferase, EC 2.4.2.1, 2.4.2.4
   HYXN + deoxyribose-1-phosphate → Deoxyinosine + Phosphate  (cytosol)
   Genes: kii:KocCE7_09165 or avu:BK816_04845

40. Deoxyadenosine Aminohydrolase, EC 3.5.4.4
   H2O + H+ + Deoxyadenosine ⇌ NH3 + Deoxyinosine  (cytosol)
   Genes: soo:FBF35_02145

41. 1-(5'-Phosphoribosyl)-5-Amino-4-Imidazolecarboxamide:Pyrophosphate Phosphoribosyltransferase, EC 2.4.2.7
   5-Amino-4-imidazolecarboxyamide + PRPP → AICAR + PPi + H+  (cytosol)
   Genes: syf:Synpcc7942_2454 or acq:AM609_07130

42. 3.6.4.9-RXN, EC 3.6.1.15, 3.6.1.3, 3.6.1.5
   H2O + ATP → ADP + Phosphate + H+  (cytosol)
   Genes: csan:E3227_03060 or sri:SELR_17800 or sutk:FG381_02890 or amy:ADJ76_08180

43. Gtp Diphosphokinase, EC 2.7.6.5
   ATP + GTP ⇌ Guanosine 5'-triphosphate,3'-diphosphate + AMP + 2 H+  (cytosol)
   Genes: soo:FBF35_05775

44. Guanosine-5'-Triphosphate,3'-Diphosphate Pyrophosphatase, EC 3.6.1.11, 3.6.1.40
   H2O + Guanosine 5'-triphosphate,3'-diphosphate → Phosphate + H+ + Guanosine 3',5'-bis(diphosphate)  (cytosol)
   Genes: soo:FBF35_08125 or gva:HMPREF0424_0667

45. Guanosine-3',5'-bis(diphosphate) 3'-pyrophosphohydrolase, EC 3.1.7.2
   Guanosine 3',5'-bis(diphosphate) + H2O → PPi + GDP  (cytosol)
   Genes: soo:FBF35_05775

46. APS:ATP adenylyltransferase, EC 2.7.7.53
   ATP + APS → AppppA + Sulfate + H+  (cytosol)
   Genes: soo:FBF35_05920 or thm:CL1_0673

47. P1,P4-Bis(5'-Adenosyl)-Tetraphosphate Adenylohydrolase, EC 3.6.1.17, 3.6.1.61
   H2O + AppppA ⇌ ATP + AMP + H+  (cytosol)
   Genes: tco:Theco_2395 or tsc:TSC_c24030

48. ADP:ATP adenylyltransferase, EC 2.7.7.53
   ATP + ADP → Phosphate + H+ + AppppA  (cytosol)
   Genes: soo:FBF35_05920 or thm:CL1_0673

49. 5'-Nucleotidase, EC 3.1.3.5
   H2O + AMP → Phosphate + Adenosine  (cytosol)
   Genes: arca:HC352_06035 or kpl:KPaMU14_01875 or bih:BIP78_1623

50. Purine Nucleoside Phosphorylase, EC 2.4.2.1
   Adenosine + Phosphate ⇌ Adenine + Ribose 1-phosphate  (cytosol)
   Genes: kii:KocCE7_09165 or avu:BK816_04845

51. ADENPRIBOSYLTRAN-RXN, EC 2.4.2.7, 2.4.2.8
   PRPP + Adenine → AMP + PPi + H+  (cytosol)
   Genes: cfi:Celf_0558 or syf:Synpcc7942_2454 or acq:AM609_07130

52. Deoxyadenosine:orthophosphate ribosyltransferase, EC 2.4.2.1
   Adenine + deoxyribose-1-phosphate → Deoxyadenosine + Phosphate  (cytosol)
   Genes: kii:KocCE7_09165 or avu:BK816_04845

53. ATP:deoxyadenosine 5'-phosphotransferase, EC 2.7.1.76
   ATP + Deoxyadenosine ⇌ ADP + H+ + dAMP  (cytosol)
   Genes: ldl:LBU_1779

54. 2'-Deoxyadenosine 5'-monophosphate phosphohydrolase, EC 3.1.3.5
   dAMP + H2O → Phosphate + Deoxyadenosine  (cytosol)
   Genes: arca:HC352_06035 or kpl:KPaMU14_01875 or bih:BIP78_1623

55. Inosine:Phosphate Alpha-D-Ribosyltransferase, EC 2.4.2.1, 2.4.2.15
   HYXN + Ribose 1-phosphate → Inosine + Phosphate  (cytosol)
   Genes: kii:KocCE7_09165 or avu:BK816_04845

56. Xanthosine:Orthophosphate Ribosyltransferase, EC 2.4.2.-, 2.4.2.1
   XAN + Ribose 1-phosphate → Xanthosine + Phosphate  (cytosol)
   Genes: kii:KocCE7_09165 or avu:BK816_04845

57. Purine Nucleoside Phosphorylase, EC 2.4.2.1, 2.4.2.15
   Guanine + Ribose 1-phosphate → Guanosine + Phosphate  (cytosol)
   Genes: kii:KocCE7_09165 or avu:BK816_04845

58. Phosphoribosylaminoimidazole-Succinocarboxamide Synthetase, EC 6.3.2.6
   5'-Phosphoribosyl-4-carboxy-5-aminoimidazole + ATP + L-Aspartate → SAICAR + ADP + Phosphate + 2 H+  (cytosol)
   Genes: pra:PALO_01055

59. XTP pyrophosphohydrolase, EC 3.6.1.-, 3.6.1.19, 3.6.1.66
   XTP + H2O → PPi + 2 H+ + XMP  (cytosol)
   Genes: cga:Celgi_2230 or cst:CLOST_0588

60. GTP diphosphohydrolase (diphosphate-forming), EC 3.6.1.19, 3.6.1.8
   H2O + GTP → PPi + 2 H+ + GMP  (cytosol)
   Genes: cga:Celgi_2230 or cst:CLOST_0588

61. Glutamine Ribosylpyrophosphate 5-Phosphate Amidotransferase, EC 2.4.2.14
   H2O + L-Glutamine + PRPP → PPi + L-Glutamate + H+ + 5-Phosphoribosylamine  (cytosol)
   Genes: avu:BK816_00750

62. Phosphoribosylglycinamide Synthetase, EC 6.3.4.13
   5-Phosphoribosylamine + ATP + Glycine → GAR + ADP + Phosphate + H+  (cytosol)
   Genes: sanw:G7063_13690

63. ATP:IDP phosphotransferase, EC 2.7.4.6
   ATP + IDP ⇌ ADP + ITP  (cytosol)
   Genes: soo:FBF35_06165

64. Inosine 5'-triphosphate pyrophosphohydrolase, EC 3.6.1.-, 3.6.1.19, 3.6.1.8
   H2O + ITP → PPi + 2 H+ + IMP  (cytosol)
   Genes: cga:Celgi_2230 or cst:CLOST_0588

65. ATP:ADP phosphatransferase
   →
   Genes: soo:FBF35_06165 Closed in the default model.

66. Gdp Phosphotransferase, EC 2.7.4.6
   ATP + GDP ⇌ ADP + GTP  (cytosol)
   Genes: soo:FBF35_06165

67. Atp:Didp Phosphotransferase, EC 2.7.4.6
   dIDP + ATP ⇌ dITP + ADP  (cytosol)
   Genes: soo:FBF35_06165

68. 2'-Deoxyinosine-5'-triphosphate pyrophosphohydrolase, EC 3.6.1.-, 3.6.1.19
   dITP + H2O → dIMP + PPi + 2 H+  (cytosol)
   Genes: cga:Celgi_2230 or cst:CLOST_0588

69. 5-carboxyamino-1-(5-phospho-D-ribosyl)imidazole carboxymutase, EC 5.4.99.18
   5'-Phosphoribosyl-4-carboxy-5-aminoimidazole → H+ + 5-phosphoribosyl-5-carboxyaminoimidazole  (cytosol)
   Genes: ard:AXF14_01760

70. Adenylokinase, EC 2.7.4.3
   ATP + AMP + H+ ⇌ 2 ADP  (cytosol)
   Genes: amy:ADJ76_00440

71. Adp-Ribose Pyrophosphatase, EC 3.6.1.-, 3.6.1.13, 3.6.1.21
   ADPribose + H2O → AMP + 2 H+ + ribose-5-phosphate  (cytosol)
   Genes: dgi:Desgi_1914

Genes: cfi:Celf_0558, syf:Synpcc7942_2454, acq:AM609_07130, abu:Abu_0867, salg:BS332_14885, avu:BK816_02475, amy:ADJ76_00670, ard:AXF14_06330, pzi:CWO85_01355, soo:FBF35_00560, soo:FBF35_00715, opr:Ocepr_0685, tnr:Thena_1233, trb:HB776_07385, bbt:BBta_6984, abs:AZOBR_140268, cdq:BOQ54_18705, pmob:HG718_01310, aba:Acid345_2395, mmes:MMSR116_21660, amy:ADJ76_01290, same:SAMCFNEI73_pA0217, rca:Rcas_3177, lfs:HFV01_24045, ttp:E6P07_09410, ter:Tery_3412, pbo:PACID_03380, soo:FBF35_02440, kii:KocCE7_09165, avu:BK816_04845, ccoh:SAMEA4530647_0482, csan:E3227_03060, sri:SELR_17800, sutk:FG381_02890, amy:ADJ76_08180, soo:FBF35_02145, soo:FBF35_05775, soo:FBF35_05920, thm:CL1_0673, arca:HC352_06035, kpl:KPaMU14_01875, bih:BIP78_1623, tco:Theco_2395, tsc:TSC_c24030, pra:PALO_01055, cga:Celgi_2230, cst:CLOST_0588, soo:FBF35_05265, ldl:LBU_1779, sanw:G7063_13690, ard:AXF14_00910, soo:FBF35_08125, gva:HMPREF0424_0667, phw:G7075_10680, avu:BK816_00750, amy:ADJ76_04690, kqi:F1D05_26140, ard:AXF14_06165, soo:FBF35_06165, actz:CWT12_00455, ard:AXF14_01760, amy:ADJ76_00440, dgi:Desgi_1914, soo:FBF35_05625